One subsystem of S1SBMLmodel (MolecularBioinformatics/NAD-GSMM), a genome-scale metabolic model of Homo sapiens: 6 reactions and 9 genes.

1. ALCD2yf Ethanol + NADP+ --> Acetaldehyde + NADPH + H+, EC 1.1.1.2
   Ethanol + NADP => Acetaldehyde + H + NADPH  (unknownCompartment1)
   Genes: AKR1A1

2. ACALDtm Acetaldehyde diffusion into mitochondrion
   Acetaldehyde [unknownCompartment2] <=> Acetaldehyde [unknownCompartment1]
   Genes: COBRAProtein231 [N/A]

3. ALDD2x Acetaldehyde + NAD+ + H2O --> Acetate + NADH + H+, EC 1.2.1.3
   Acetaldehyde + H2O + NAD => Acetate + 2 H + NADH  (unknownCompartment1)
   Genes: ALDH7A1 or ALDH9A1

4. ALCD2if Ethanol + NAD+ --> Acetaldehyde + NADH + H+, EC 1.1.1.1
   Ethanol + NAD => Acetaldehyde + H + NADH  (unknownCompartment1)
   Genes: ADH1C and ADH5

5. ALDD2xm Acetaldehyde + NAD+ + H2O --> Acetate + NADH + H+, EC 1.2.1.3
   Acetaldehyde + H2O + NAD => Acetate + 2 H + NADH  (unknownCompartment2)
   Genes: ALDH1B1 or ALDH3A2 or ALDH7A1 or ALDH9A1

6. ACSm ATP + Acetate + CoA --> AMP + Diphosphate + Acetyl-CoA, EC 6.2.1.1
   Acetate + ATP + CoA => Acetyl-CoA + AMP + Diphosphate  (unknownCompartment2)
   Genes: ACSS1

Genes: AKR1A1, ADH1C, ADH5, COBRAProtein231, ALDH1B1, ALDH3A2, ALDH7A1, ALDH9A1, ACSS1

Subsystem: Alcohol metabolism